A KEGG organism pathway
Organism: Acetobacter pasteurianus IFO 3283-26 (Prokaryotes > Bacteria > Alphaproteobacteria > Acetobacter)
Derived from the reference map by orthology, which does not show that the pathway is active here.
Only part of this genome's gene assignments is listed here.

Reactions:
* 5-Fluoromuconolactone => 2-Maleylacetate. 5-Fluoromuconolactone + H2O <=> 2-Maleylacetate + Hydrofluoric acid (R08120, EC 3.1.1.45). Catalysed by carboxymethylenebutenolidase: APA26_17850.
* 4-Fluoromuconolactone => 2-Maleylacetate. 4-Fluoromuconolactone + H2O <=> 2-Maleylacetate + Hydrofluoric acid (R08121, EC 3.1.1.45). Catalysed by carboxymethylenebutenolidase: APA26_17850.

Name of this pathway: Fluorobenzoate degradation - Acetobacter pasteurianus IFO 3283-26
KEGG pathway apx00364
Class: Metabolism > Xenobiotics biodegradation and metabolism
